Pyrimidine synthesis in Escherichia coli E1167
Subsystem of AGORA2 Escherichia coli E1167, a genome-scale metabolic model of Escherichia coli E1167, version 2.01. It holds 23 reactions and 22 genes.

- 2 ATP + L-glutamine + Water + Bicarbonate => 2 ADP + Carbamoyl phosphate + L-glutamate + 2 proton + hydrogenphosphate in the cytosol. Carbamoyl-Phosphate Synthase (Glutamine-Hydrolysing) (EC 6.3.5.5), encoded by 656372.3.1697_4.peg or 656372.3.1698_1.peg or 656372.3.1699_1.peg.
- L-aspartate + Carbamoyl phosphate => N-Carbamoyl-L-aspartate + proton + hydrogenphosphate in the cytosol. aspartate carbamoyltransferase (EC 2.1.3.2), encoded by 656372.3.1532_5.peg.
- (S)-dihydroorotate + Water <=> N-Carbamoyl-L-aspartate + proton in the cytosol. Dihydroorotase (EC 3.5.2.3), encoded by 656372.3.2887_6.peg.
- ATP + L-glutamine + Water + UTP => ADP + CTP + L-glutamate + 2 proton + hydrogenphosphate in the cytosol. CTP Synthase (Glutamine) (EC 6.3.4.2), encoded by 656372.3.169_19.peg.
- (S)-dihydroorotate + Ubiquinone-8 => Orotate + Ubiquinol-8 in the cytosol. dihydoorotic acid dehydrogenase (quinone8) (EC 1.3.5.2), encoded by 656372.3.3004_12.peg.
- Orotate + 5-Phospho-alpha-D-ribose 1-diphosphate => Orotidine 5-phosphate + Diphosphate in the cytosol. Orotidine-5-phosphate pyrophosphate phosphoribosyltransferase (EC 2.4.2.10), encoded by 656372.3.4235_13.peg.
- proton + Orotidine 5-phosphate => Carbon dioxide + UMP in the cytosol. Orotidine-5-Phosphate Decarboxylase (EC 4.1.1.23), encoded by 656372.3.2680_14.peg.
- (S)-dihydroorotate + Menaquinone 8 => Menaquinol 8 + Orotate in the cytosol. dihydroorotic acid (menaquinone-8) (EC 1.3.5.2), encoded by 656372.3.3004_12.peg.
- ATP + Uridine => ADP + proton + UMP in the cytosol. Uridine Kinase (ATP:Uridine) (EC 2.7.1.213, 2.7.1.48), encoded by ERBG_RS16785 or WP_001295424.1 or (ERBG_RS21830 or WP_000808344.1).
- Cytidine + dCTP => CMP + dCDP + proton in the cytosol. cytidine kinase (dCTP:Cytidine) (EC 2.7.1.48), encoded by ERBG_RS16785 or (WP_000808344.1 or ERBG_RS21830).
- Cytidine + dUTP => CMP + dUDP + proton in the cytosol. cytidine kinase (dUTP:Cytidine) (EC 2.7.1.48), encoded by ERBG_RS16785 or (ERBG_RS21830 or WP_000808344.1).
- Cytidine + dATP => CMP + dADP + proton in the cytosol. cytidine kinase (dATP:Cytidine) (EC 2.7.1.48), encoded by ERBG_RS16785 or (ERBG_RS21830 or WP_000808344.1).
- Cytidine + dGTP => CMP + dGDP + proton in the cytosol. cytidine kinase (dGTP:Cytidine) (EC 2.7.1.48), encoded by ERBG_RS16785 or (ERBG_RS21830 or WP_000808344.1).
- Cytidine + dTTP => CMP + dTDP + proton in the cytosol. cytidine kinase (dTTP:Cytidine) (EC 2.7.1.48), encoded by ERBG_RS16785 or (WP_000808344.1 or ERBG_RS21830).
- GTP + Uridine => GDP + proton + UMP in the cytosol. uridine kinase (GTP:Uridine) (EC 2.7.1.48), encoded by ERBG_RS16785 or WP_001295424.1 or (WP_000808344.1 or ERBG_RS21830).
- ITP(3-) + Uridine => proton + IDP(3-) + UMP in the cytosol. uridine kinase (ITP:Uridine) (EC 2.7.1.48), encoded by ERBG_RS16785 or WP_001295424.1 or (WP_000808344.1 or ERBG_RS21830).
- Uridine + UTP => proton + UDP + UMP in the cytosol. uridine kinase (UTP:Uridine) (EC 2.7.1.48), encoded by ERBG_RS16785 or (ERBG_RS21830 or WP_000808344.1).
- dCTP + Uridine => dCDP + proton + UMP in the cytosol. uridine kinase (dCTP:Uridine) (EC 2.7.1.48), encoded by ERBG_RS16785 or (ERBG_RS21830 or WP_000808344.1).
- dUTP + Uridine => dUDP + proton + UMP in the cytosol. uridine kinase (dUTP:Uridine) (EC 2.7.1.48), encoded by ERBG_RS16785 or (WP_000808344.1 or ERBG_RS21830).
- dATP + Uridine => dADP + proton + UMP in the cytosol. uridine kinase (dATP:Uridine) (EC 2.7.1.48), encoded by ERBG_RS16785 or (WP_000808344.1 or ERBG_RS21830).
- dGTP + Uridine => dGDP + proton + UMP in the cytosol. uridine kinase (dGTP:Uridine) (EC 2.7.1.48), encoded by ERBG_RS16785 or (WP_000808344.1 or ERBG_RS21830).
- dTTP + Uridine => dTDP + proton + UMP in the cytosol. uridine kinase (dTTP:Uridine) (EC 2.7.1.48), encoded by ERBG_RS16785 or (WP_000808344.1 or ERBG_RS21830).
- alpha-D-Ribose 5-phosphate + uracil <=> Water + Pseudouridine 5-phosphate in the cytosol. yUMP synthetase (EC 4.2.1.70), encoded by (ERBG_RS20000 and ERBG_RS12390) or (ERBG_RS09410 and ERBG_RS09945 and ERBG_RS14580 and ERBG_RS11535 and ERBG_RS22685 and (ERBG_RS09170 or WP_000846343.1)).

Genes: 656372.3.1532_5.peg, 656372.3.1697_4.peg, 656372.3.1698_1.peg, 656372.3.1699_1.peg, 656372.3.169_19.peg, 656372.3.3004_12.peg, 656372.3.2887_6.peg, 656372.3.2680_14.peg, 656372.3.4235_13.peg, ERBG_RS16785, WP_001295424.1, ERBG_RS21830, WP_000808344.1, ERBG_RS20000, ERBG_RS12390, ERBG_RS09410, ERBG_RS09945, ERBG_RS14580, ERBG_RS11535, ERBG_RS22685, ERBG_RS09170, WP_000846343.1